Threonine and Lysine Metabolism in an organism or community that the file does not name
Subsystem of E. coli iJR904 (bioasp/meneco-pp), a genome-scale metabolic model of an organism or community that the file does not name. It holds 14 reactions.
The model file names no subsystems; reactions are grouped by the subsystem or pathway that their identifiers have in BiGG, VMH, KEGG or MetaCyc, so a group may be only a fragment of its pathway.

1. Aspartate kinase, EC 2.7.2.4
   asp-L + ATP C10H12N5O13P3 <-> ADP C10H12N5O10P2 + 4-Phospho-L-aspartate  (cytosol)

2. Aspartate-semialdehyde dehydrogenase, EC 1.2.1.11
   L-Aspartate 4-semialdehyde + NADP+ + Phosphate <-> H+ + NADPH + 4-Phospho-L-aspartate  (cytosol)

3. L-allo-threonine dehydrogenase, EC 1.1.1.381
   athr-L + NADP+ <-> L-2-Amino-3-oxobutanoate + H+ + NADPH  (cytosol)

4. L-2-amino-3-oxobutanoate decarboxylation (spontaneous), EC 1.1.1.381
   L-2-Amino-3-oxobutanoate + H+ -> CO2 + Aminoacetone  (cytosol)

5. Diaminopimelate epimerase, EC 5.1.1.7
   26dap-LL <-> Meso-2,6-Diaminoheptanedioate  (cytosol)

6. Diaminopimelate decarboxylase, EC 4.1.1.20
   Meso-2,6-Diaminoheptanedioate + H+ -> CO2 + lys-L  (cytosol)

7. Homoserine dehydrogenase (NADPH), EC 1.1.1.3
   hom-L + NADP+ <-> H+ + NADPH + L-Aspartate 4-semialdehyde  (cytosol)

8. Dihydrodipicolinate synthase
   L-Aspartate 4-semialdehyde + Pyruvate -> 2,3-Dihydrodipicolinate + H+ + 2 H2O  (cytosol)

9. Dihydrodipicolinate reductase (NADPH), EC 1.3.1.26
   2,3-Dihydrodipicolinate + H+ + NADPH -> NADP+ + 2,3,4,5-Tetrahydrodipicolinate  (cytosol)

10. Tetrahydrodipicolinate succinylase, EC 2.3.1.117
   H2O + Succinyl-CoA + 2,3,4,5-Tetrahydrodipicolinate -> N-Succinyl-2-L-amino-6-oxoheptanedioate + CoA  (cytosol)

11. Succinyldiaminopimelate transaminase, EC 2.6.1.17
   2-Oxoglutarate + N-Succinyl-LL-2,6-diaminoheptanedioate <-> glu-L + N-Succinyl-2-L-amino-6-oxoheptanedioate  (cytosol)

12. Homoserine kinase, EC 2.7.1.39
   ATP C10H12N5O13P3 + hom-L -> ADP C10H12N5O10P2 + H+ + O-Phospho-L-homoserine  (cytosol)

13. Threonine synthase, EC 4.2.3.1
   H2O + O-Phospho-L-homoserine -> thr-L + Phosphate  (cytosol)

14. Phospho-L-threonine phosphatase (periplasmic), EC 3.1.3
   H2O + L-Threonine O-3-phosphate -> Phosphate + thr-L  (periplasm)